Glutathione metabolism in Aeromonas caviae Ae398
Subsystem of AGORA 1.03 Aeromonas caviae Ae398, a genome-scale metabolic model of Aeromonas caviae Ae398. It holds 8 reactions and 14 genes.

1. (5-Glutamyl)-peptide:amino-acid 5-glutamyltransferase (5GLUP5T1)
   L-3-Cyanoalanine + L-glutamate(1-) + H+ <=> gamma-Glutamyl-beta-cyanoalanine + H2O  (cytosol)
   Genes: g.3542.peg.598

2. (5-Glutamyl)-peptide:amino-acid 5-glutamyltransferase (5GLUP5T2)
   L-3-Cyanoalanine + L-glutamate(1-) + 2 H+ => gamma-Glutamyl-3-aminopropiononitrile + CO2 + H2O  (cytosol)
   Genes: g.3542.peg.598

3. Alanyl Aminopeptidase (Cys-Gly) (AMPTASECG), EC 3.4.11.1, 3.4.11.2, 3.4.11.23
   L-cysteinylglycine + H2O => L-cysteine + Glycine  (cytosol)
   Genes: g.3542.peg.37 or (g.3542.peg.3966 or g.3542.peg.1860) or g.3542.peg.1567 or g.3542.peg.2944 or (g.3542.peg.2012 or g.3542.peg.2180) or g.3542.peg.1808

4. Gamma-Glutamylcysteine Synthetase (GLUCYS), EC 6.3.2.2
   ATP + L-cysteine + L-glutamate(1-) => ADP + gamma-L-Glutamyl-L-cysteine + H+ + phosphate  (cytosol)
   Genes: g.3542.peg.4051

5. Glutathione Synthetase (GTHS), EC 6.3.2.3
   ATP + gamma-L-Glutamyl-L-cysteine + Glycine => ADP + Reduced glutathione + H+ + phosphate  (cytosol)
   Genes: g.3542.peg.465

6. Glutathione Peroxidase (GTHP)
   2 Reduced glutathione + Hydrogen peroxide => Oxidized glutathione + 2 H2O  (cytosol)
   Genes: (g.3542.peg.3341 or g.3542.peg.1544) or (g.3542.peg.3341 or g.3542.peg.1544)

7. glutathione disulfide reductase (GTHRD)
   2 Reduced glutathione + NADP+ <=> Oxidized glutathione + H+ + NADPH  (cytosol)
   Genes: g.3542.peg.3101

8. Gamma-glutamyltransferase (GGTA)
   L-cysteinylglycine + L-glutamate(1-) => Reduced glutathione + H2O  (cytosol)
   Genes: g.3542.peg.598